One subsystem of iSG601_1 (TrinhLab/ctherm-gem), a genome-scale metabolic model of Acetivibrio thermocellus DSM 1313: 7 reactions and 9 genes.

- alpha-D-Ribose 1-phosphate_C5H11O8P <=> D-Ribose 5-phosphate_C5H11O8P in the cytosol. D-Ribose 1,5-phosphomutase (EC 5.4.2.2, 5.4.2.7), encoded by Clo1313_0993 or Clo1313_1546.
- ATP + D-Ribose 5-phosphate_C5H11O8P => AMP_C10H14N5O7P + H+_p+1 + 5-Phospho-alpha-D-ribose 1-diphosphate_C5H13O14P3 in the cytosol. ATP:D-ribose-5-phosphate diphosphotransferase (EC 2.7.6.1), encoded by Clo1313_0218.
- D-Ribose 5-phosphate_C5H11O8P <=> D-Ribulose 5-phosphate_C5H11O8P in the cytosol. D-ribose-5-phosphate aldose-ketose-isomerase (EC 5.3.1.6), encoded by Clo1313_0184.
- D-Ribulose 5-phosphate_C5H11O8P <=> D-Xylulose 5-phosphate_C5H11O8P in the cytosol. D-Ribulose-5-phosphate 3-epimerase (EC 5.1.3.1), encoded by Clo1313_1661.
- 2-Deoxy-D-ribose 1-phosphate_C5H11O7P <=> 2-Deoxy-D-ribose 5-phosphate_C5H11O7P in the cytosol. 2-Deoxy-D-ribose 1-phosphate 1,5-phosphomutase (EC 5.4.2.7), encoded by Clo1313_1546.
- 2-Deoxy-D-ribose 5-phosphate_C5H11O7P => Acetaldehyde_C2H4O + D-Glyceraldehyde 3-phosphate_C3H7O6P in the cytosol. 2-deoxy-D-ribose-5-phosphate acetaldehyde-lyase (D-glyceraldehyde-3-phosphate-forming) (EC 4.1.2.4), encoded by Clo1313_2349 or Clo1313_2615 or Clo1313_2627. Closed in the default model.
- ATP + D-Glycerate_C3H6O4 => ADP_C10H15N5O10P2 + 2-Phospho-D-glycerate_C3H7O7P in the cytosol. glycerate 2-kinase (EC 2.7.1.31, 2.7.1.-), encoded by Clo1313_2359.

Genes: Clo1313_0218, Clo1313_0184, Clo1313_0993, Clo1313_1546, Clo1313_2349, Clo1313_2615, Clo1313_2627, Clo1313_1661, Clo1313_2359

Subsystem: Pentose phosphate pathway